Ecoli_iJR904.glc.l3.old (SystemsBioinformatics/cbmpy): Reactions with no subsystem
Organism: Escherichia coli str. K-12 substr. MG1655
3 reactions and 1 gene.

reaction | equation | compartment | EC | gene rule | PMID
BiomassEcoli | 0.05 5-Methyltetrahydrofolate + 5e-05 Acetyl-CoA + 0.488 L-Alanine + 0.001 AMP + 0.281 L-Arginine + 0.229 L-Asparagine + 0.229 L-Aspartate + 45.7318 ATP + 0.000129 Cardiolipin (Ecoli) + 6e-06 CoA + 0.126 CTP + 0.087 L-Cysteine + 0.0247 dATP + 0.0254 dCTP + 0.0254 dGTP + 0.0247 dTTP + 1e-05 FAD + 0.25 L-Glutamine + 0.25 L-Glutamate + 0.582 Glycine + 0.154 Glycogen + 0.203 GTP + 45.5608 H2O + 0.09 L-Histidine + 0.276 L-Isoleucine + 0.428 L-Leucine + 0.0084 lipopolysaccharide (Ecoli) + 0.326 L-Lysine + 0.146 L-Methionine + 0.00215 NAD+ + 5e-05 NADH + 0.00013 NADP+ + 0.0004 NADPH + 0.001935 Phosphatidylethanolamine (ecoli) + 0.0276 Peptidoglycan subunit of Escherichia coli + 0.000464 Phosphatidylglycerol (Ecoli) + 0.176 L-Phenylalanine + 0.21 L-Proline + 5.2e-05 phosphatidylserine (Ecoli) + 0.035 Putrescine + 0.205 L-Serine + 0.007 Spermidine + 3e-06 Succinyl-CoA + 0.241 L-Threonine + 0.054 L-Tryptophan + 0.131 L-Tyrosine + 0.003 UDPglucose + 0.136 UTP + 0.402 L-Valine -> 45.5608 ADP + 45.5603 H+ + 45.5628 Phosphate + 0.7302 Diphosphate | cytosol | - | - | -
L-Lactate dehydrogenase (menaquinone) | L-Lactate + Menaquinone 8 -> Menaquinol 8 + Pyruvate | cytosol | 1.1.2.3 | lldD | -
L-Lactate dehydrogenase (ubiquinone) | L-Lactate + Ubiquinone-8 -> Pyruvate + Ubiquinol-8 | cytosol | 1.1.2.3 | lldD | -